iMM904 (cselig/COBRApy_tools): Pyridoxine Metabolism
Organism: Saccharomyces cerevisiae S288C
9 reactions and 2 genes.

1. O Phospho 4 hydroxy L threonine2 oxoglutarate aminotransferase (OHPBAT), EC 2.6.1.52
   L Glutamate + 2 Oxo 3 hydroxy 4 phosphobutanoate ⇌ 2 Oxoglutarate + O Phospho 4 hydroxy L threonine  (cytosol)
   Genes: SER1

2. pyridoxine kinase (PYDXNK), EC 2.7.1.35
   ATP + Pyridoxine → ADP + H + Pyridoxine 5 phosphate  (cytosol)

3. pyridoxine 5 phosphate oxidase (PDX5PO), EC 1.4.3.5
   O2 + Pyridoxine 5 phosphate ⇌ Hydrogen peroxide + Pyridoxal 5 phosphate  (cytosol)
   Genes: PDX3

4. pyridoxine oxidase (PYDXNO), EC 1.4.3.5
   O2 + Pyridoxine ⇌ Hydrogen peroxide + Pyridoxal  (cytosol)
   Genes: PDX3

5. pyridoxal kinase (PYDXK), EC 2.7.1.35
   ATP + Pyridoxal → ADP + H + Pyridoxal 5 phosphate  (cytosol)

6. pyridoxal oxidase (PYDXO), EC 1.4.3.5
   2 H2O + Ammonium + 0.5 O2 + Pyridoxal ⇌ 2 Hydrogen peroxide + Pyridoxamine  (cytosol)
   Genes: PDX3

7. pyridoxamine kinase (PYDAMK), EC 2.7.1.35
   ATP + Pyridoxamine → ADP + H + Pyridoxamine 5 phosphate  (cytosol)

8. hypothetical enyme (HYPOE), EC 3.1.3.74
   H2O + Pyridoxamine 5 phosphate → Phosphate + Pyridoxamine  (cytosol)

9. pyridoxamine 5 phosphate oxidase (PYAM5PO), EC 1.4.3.5
   H2O + O2 + Pyridoxamine 5 phosphate → Hydrogen peroxide + Ammonium + Pyridoxal 5 phosphate  (cytosol)
   Genes: PDX3

Genes: SER1, PDX3